One subsystem of AGORA2 Clostridium difficile R20291, a genome-scale metabolic model of Clostridium difficile R20291, version 2.01: 9 reactions and 7 genes.

- D-Glutamate <=> L-glutamate in the cytosol. glutamate racemase (EC 5.1.1.3), encoded by 645463.3.3605.peg.
- 4-Aminobutanoate + 2-Oxoglutarate <=> L-glutamate + Succinic semialdehyde in the cytosol. 4-aminobutyrate transaminase (EC 2.6.1.19), no gene assigned.
- 2-Oxoglutarate + L-alanine <=> L-glutamate + Pyruvate in the cytosol. L-Alanine Transaminase (EC 2.6.1.2), encoded by 645463.3.1257.peg.
- ATP + L-glutamate + Ammonium => ADP + L-glutamine + H+ + phosphate in the cytosol. Glutamine Synthetase (EC 6.3.1.2), encoded by 645463.3.1262_20.peg.
- L-glutamine + H2O => L-glutamate + Ammonium in the cytosol. glutaminase (EC 1.4.1.13, 1.4.7.1, 3.5.1.2, 3.5.1.38, 4.3.3.6, 6.3.4.2, 6.3.5.2, 6.3.5.4, 6.3.5.5), encoded by 645463.3.515.peg.
- 2 L-glutamate + NADP+ <=> 2-Oxoglutarate + L-glutamine + H+ + NADPH in the cytosol. L-Glutamate:NADP+ oxidoreductase (transaminating) (EC 1.4.1.13), encoded by 645463.20.peg.824 or 645463.20.peg.1477.
- 2-Oxoglutarate + L-glutamine + H+ + NADH => 2 L-glutamate + NAD+ in the cytosol. glutamate synthase (NADH2) (EC 1.4.1.13), encoded by 645463.3.817_1.peg.
- 2-Oxoglutarate + L-glutamine + H+ + NADPH => 2 L-glutamate + NADP+ in the cytosol. glutamate synthase (NADPH) (EC 1.4.1.13), encoded by 645463.20.peg.1477 and 645463.20.peg.824.
- 1-Pyrroline-5-carboxylate + 2 H2O + NAD+ => L-glutamate + H+ + NADH in the cytosol. 1-pyrroline-5-carboxylate dehydrogenase (EC 1.5.1.12), no gene assigned.

Genes: 645463.3.1257.peg, 645463.3.1262_20.peg, 645463.3.515.peg, 645463.20.peg.824, 645463.20.peg.1477, 645463.3.3605.peg, 645463.3.817_1.peg

Subsystem: Glutamate metabolism